# Monobactam biosynthesis - Rhodococcus sp. p52
KEGG pathway rhq00261
Organism: Rhodococcus sp. p52 (Prokaryotes > Bacteria > Actinomycetota > Rhodococcus)
The steps and any description are KEGG's general ones. This genome's genes are matched to them by orthology.
Only part of this genome's gene assignments is listed here.
Class: Metabolism > Biosynthesis of other secondary metabolites

Reactions
- L-4-Hydroxyphenylglycine + L-Arginine + L-Serine => Nocardicin G. 5 ATP + 3 L-4-Hydroxyphenylglycine + L-Arginine + L-Serine + H2O <=> 5 AMP + 5 Diphosphate + Nocardicin G + L-4-Hydroxyphenylglycyl-L-arginine (R10880). Catalysed by MbtH protein: IM25_09305.
- L-Aspartate => 4-Phospho-L-aspartate. ATP + L-Aspartate <=> ADP + 4-Phospho-L-aspartate (R00480, EC 2.7.2.4). Catalysed by aspartate kinase: IM25_08195.
- Sulfate => Adenylyl sulfate. ATP + Sulfate <=> Diphosphate + Adenylyl sulfate (R00529, EC 2.7.7.4). Catalysed by bifunctional enzyme CysN/CysC: IM25_13810; sulfate adenylyltransferase subunit 1: IM25_20510; sulfate adenylyltransferase subunit 2: IM25_13805, IM25_20505.
- Pyruvate + L-Aspartate 4-semialdehyde => (2S,4S)-4-Hydroxy-2,3,4,5-tetrahydrodipicolinate. L-Aspartate 4-semialdehyde + Pyruvate <=> (2S,4S)-4-Hydroxy-2,3,4,5-tetrahydrodipicolinate + H2O (R10147, EC 4.3.3.7). Catalysed by 4-hydroxy-tetrahydrodipicolinate synthase: IM25_15485.
- (2S,4S)-4-Hydroxy-2,3,4,5-tetrahydrodipicolinate => 2,3,4,5-Tetrahydrodipicolinate. 2,3,4,5-Tetrahydrodipicolinate + NAD+ + H2O <=> (2S,4S)-4-Hydroxy-2,3,4,5-tetrahydrodipicolinate + NADH + H+ (R04198, EC 1.17.1.8). Catalysed by 4-hydroxy-tetrahydrodipicolinate reductase: IM25_15455.
- (2S,4S)-4-Hydroxy-2,3,4,5-tetrahydrodipicolinate => 2,3,4,5-Tetrahydrodipicolinate. 2,3,4,5-Tetrahydrodipicolinate + NADP+ + H2O <=> (2S,4S)-4-Hydroxy-2,3,4,5-tetrahydrodipicolinate + NADPH + H+ (R04199, EC 1.17.1.8). Catalysed by 4-hydroxy-tetrahydrodipicolinate reductase: IM25_15455.

Other genes on the map
- IM25_08200: aspartate-semialdehyde dehydrogenase [K00133; EC 1.2.1.11]
